Glycine, serine and threonine metabolism in Wolinella succinogenes DSM 1740
Subsystem of KBase model GCF_000196135.1, a genome-scale metabolic model of Wolinella succinogenes DSM 1740. It holds 13 reactions and 14 genes.
The model file names no subsystems; reactions are grouped by the subsystem or pathway that their identifiers have in BiGG, VMH, KEGG or MetaCyc, so a group may be only a fragment of its pathway.

reaction | equation | compartment | EC | gene rule | PMID
ATP:L-aspartate 4-phosphotransferase | ATP + L-Aspartate ⇌ ADP + 4-Phospho-L-aspartate | cytosol | 2.7.2.4 | WS_RS08150 | -
L-Aspartate-4-semialdehyde:NADP+ oxidoreductase (phosphorylating) | NADPH + H+ + 4-Phospho-L-aspartate → NADP + Phosphate + L-Aspartate4-semialdehyde | cytosol | 1.2.1.11 | WS_RS01825 | -
L-Homoserine:NAD+ oxidoreductase | NAD + L-Homoserine ⇌ NADH + H+ + L-Aspartate4-semialdehyde | cytosol | 1.1.1.3 | WS_RS02205 | -
L-Homoserine:NADP+ oxidoreductase | NADP + L-Homoserine ⇌ NADPH + H+ + L-Aspartate4-semialdehyde | cytosol | 1.1.1.3 | WS_RS02205 | -
ATP:(R)-glycerate 3-phosphotransferase | ATP + Glycerate ⇌ ADP + H+ + 3-Phosphoglycerate | cytosol | 2.7.1.31 | WS_RS10240 | -
3-Phospho-D-glycerate:NAD+ 2-oxidoreductase | NAD + 3-Phosphoglycerate ⇌ NADH + H+ + 3-Phosphonooxypyruvate | cytosol | 1.1.1.95 | WS_RS10105 and WS_RS06285 | -
3-Phosphoserine:2-oxoglutarate aminotransferase | 2-Oxoglutarate + phosphoserine ⇌ L-Glutamate + 3-Phosphonooxypyruvate | cytosol | 2.6.1.52 | WS_RS00120 | -
5,10-Methylenetetrahydrofolate:glycine hydroxymethyltransferase | H2O + Glycine + 5-10-Methylenetetrahydrofolate ⇌ L-Serine + Tetrahydrofolate | cytosol | 2.1.2.1 | WS_RS00405 | -
L-serine hydro-lyase [adding 1-C-(indol-3-yl)glycerol 3-phosphate; L-tryptophan and glyceraldehyde-3-phosphate-forming] | L-Serine + Indoleglycerol phosphate → H2O + L-Tryptophan + Glyceraldehyde3-phosphate | cytosol | 4.2.1.20 | WS_RS08590 and WS_RS06450 | -
ATP:L-homoserine O-phosphotransferase | ATP + L-Homoserine ⇌ ADP + H+ + O-Phospho-L-homoserine | cytosol | 2.7.1.39 | WS_RS09480 | -
O-phospho-L-homoserine phosphate-lyase (adding water;L-threonine-forming) | H2O + O-Phospho-L-homoserine → Phosphate + L-Threonine | cytosol | 4.2.3.1, 4.2.99.2 | WS_RS09955 | -
L-threonine ammonia-lyase (2-oxobutanoate-forming) | L-Threonine → NH3 + 2-Oxobutyrate | cytosol | 4.3.1.19 | WS_RS00640 | -
O-phospho-L-serine phosphohydrolase | H2O + phosphoserine → Phosphate + L-Serine | cytosol | 3.1.3.3 | WS_RS09815 | -